One subsystem of TBhypo2152_SEED_model (joshamilton/Hamilton_acI_2017), a genome-scale metabolic model of an organism or community that the file does not name: 50 reactions and 41 genes.
The model file names no subsystems; reactions are grouped by the subsystem or pathway that their identifiers have in BiGG, VMH, KEGG or MetaCyc, so a group may be only a fragment of its pathway.

reaction | equation | compartment | EC | gene rule | PMID
Dipeptide transport via ABC system (met-ala) | ATP [cytosol_0] + H2O [cytosol_0] + met-L-ala-L [extracellular_0] → H+ [cytosol_0] + Phosphate [cytosol_0] + ADP [cytosol_0] + met-L-ala-L [cytosol_0] | several | 3.A.1.5.- | TBhypo2152_CDS_962 or TBhypo2152_CDS_960 or TBhypo2152_CDS_963 | -
L-Valine-ABC transport | ATP [cytosol_0] + H2O [cytosol_0] + L-Valine [extracellular_0] → H+ [cytosol_0] + Phosphate [cytosol_0] + ADP [cytosol_0] + L-Valine [cytosol_0] | several | 3.6.3.22 | TBhypo2152_CDS_1457 or TBhypo2152_CDS_1455 or TBhypo2152_CDS_1453 or TBhypo2152_CDS_1456 or TBhypo2152_CDS_1454 | -
Dipeptide transport via ABC system (ala-leu) | ATP [cytosol_0] + H2O [cytosol_0] + Ala-Leu [extracellular_0] → H+ [cytosol_0] + Phosphate [cytosol_0] + ADP [cytosol_0] + Ala-Leu [cytosol_0] | several | 3.6.3.23, 3.A.1.5.- | TBhypo2152_CDS_962 or TBhypo2152_CDS_960 or TBhypo2152_CDS_963 | -
Deoxyribose transport via ABC system | ATP [cytosol_0] + H2O [cytosol_0] + Thyminose [extracellular_0] → H+ [cytosol_0] + Phosphate [cytosol_0] + Thyminose [cytosol_0] + ADP [cytosol_0] | several | 3.6.3.17 | unknown gene and TBhypo2152_CDS_1865 and (TBhypo2152_CDS_1866 or TBhypo2152_CDS_1736 or TBhypo2152_CDS_999) and unknown gene | -
Gly-Cys ABC transporters | ATP [cytosol_0] + Gly-Cys [extracellular_0] + H2O [cytosol_0] → Gly-Cys [cytosol_0] + Phosphate [cytosol_0] + ADP [cytosol_0] | several | 3.A.1.5.- | TBhypo2152_CDS_962 or TBhypo2152_CDS_960 or TBhypo2152_CDS_963 | -
NAD(P) transhydrogenase | 2 H+ [extracellular_0] + NADP [cytosol_0] + NADH [cytosol_0] ⇌ 2 H+ [cytosol_0] + NAD [cytosol_0] + NADPH [cytosol_0] | several | 1.6.1.1 | TBhypo2152_CDS_1677 and (TBhypo2152_CDS_1678 or TBhypo2152_CDS_1679 or TBhypo2152_CDS_1102) | -
Vitamin ABC transport | ATP [cytosol_0] + H2O [cytosol_0] + Vitamin B12 [extracellular_0] → H+ [cytosol_0] + Phosphate [cytosol_0] + Vitamin B12 [cytosol_0] + ADP [cytosol_0] | several | - | unknown genes and TBhypo2152_CDS_1443 | -
cytochrome oxidase bd (menaquinol-8: 2 protons) | 2 H+ [cytosol_0] + 0.5 O2 [cytosol_0] + Menaquinol 8 [cytosol_0] → 2 H+ [extracellular_0] + H2O [cytosol_0] + Menaquinone 8 [cytosol_0] | several | - | (TBhypo2152_CDS_1520 or TBhypo2152_CDS_1224) or TBhypo2152_CDS_1519 | -
Gly-Try ABC transporters | ATP [cytosol_0] + H2O [cytosol_0] + Gly-Tyr [extracellular_0] → Phosphate [cytosol_0] + ADP [cytosol_0] + Gly-Tyr [cytosol_0] | several | 3.A.1.5.- | TBhypo2152_CDS_962 or TBhypo2152_CDS_960 or TBhypo2152_CDS_963 | -
NADH dehydrogenase (ubiquinone-8 & 3.5 protons) | 4.5 H+ [cytosol_0] + Ubiquinone-8 [cytosol_0] + NADH [cytosol_0] ⇌ 3.5 H+ [extracellular_0] + Ubiquinol-8 [cytosol_0] + NAD [cytosol_0] | several | 1.6.5.3 | TBhypo2152_CDS_1622 and TBhypo2152_CDS_1623 and (TBhypo2152_CDS_1621 or TBhypo2152_CDS_1620) and TBhypo2152_CDS_1625 and unknown gene and TBhypo2152_CDS_1618 and unknown gene and TBhypo2152_CDS_1619 and unknown gene and TBhypo2152_CDS_1624 and unknown genes | -
sn-Glycerol ABC transport | ATP [cytosol_0] + Glycerol-3-phosphate [extracellular_0] + H2O [cytosol_0] → H+ [cytosol_0] + Glycerol-3-phosphate [cytosol_0] + Phosphate [cytosol_0] + ADP [cytosol_0] | several | 3.6.3.20, 7.6.2.j | TBhypo2152_CDS_1317 | -
potassium transport out via proton antiport | H+ [extracellular_0] + K+ [cytosol_0] ⇌ H+ [cytosol_0] + K+ [extracellular_0] | several | 2.A.37.-.- | TBhypo2152_CDS_1261 or TBhypo2152_CDS_327 | -
Dipeptide transport via ABC system (cgly) | ATP [cytosol_0] + H2O [cytosol_0] + Cys-Gly [extracellular_0] → H+ [cytosol_0] + Phosphate [cytosol_0] + ADP [cytosol_0] + Cys-Gly [cytosol_0] | several | 3.6.3.23, 3.A.1.5.- | TBhypo2152_CDS_962 or TBhypo2152_CDS_960 or TBhypo2152_CDS_963 | -
Dipeptide transport via ABC system (ala-glu) | ATP [cytosol_0] + H2O [cytosol_0] + ala-L-glu-L [extracellular_0] → H+ [cytosol_0] + Phosphate [cytosol_0] + ADP [cytosol_0] + ala-L-glu-L [cytosol_0] | several | 3.A.1.5.- | TBhypo2152_CDS_962 or TBhypo2152_CDS_960 or TBhypo2152_CDS_963 | -
Dipeptide transport via ABC system (gly-asp) | gly-asp-L [extracellular_0] + ATP [cytosol_0] + H2O [cytosol_0] → H+ [cytosol_0] + gly-asp-L [cytosol_0] + Phosphate [cytosol_0] + ADP [cytosol_0] | several | 3.6.3.23 | TBhypo2152_CDS_962 or TBhypo2152_CDS_960 or TBhypo2152_CDS_963 | -
cytochrome oxidase bo3 (ubiquinol-8: 2.5 protons) | 2.5 H+ [cytosol_0] + Ubiquinol-8 [cytosol_0] + 0.5 O2 [cytosol_0] → 2.5 H+ [extracellular_0] + H2O [cytosol_0] + Ubiquinone-8 [cytosol_0] | several | - | unknown genes and TBhypo2152_CDS_1519 and (TBhypo2152_CDS_1520 or TBhypo2152_CDS_1224) and unknown gene | -
cytochrome-c oxidase (H+/e- = 2) | 6 H+ [cytosol_0] + 2 Cytochrome c2+ [cytosol_0] + 0.5 O2 [cytosol_0] ⇌ 4 H+ [extracellular_0] + H2O [cytosol_0] + 2 Cytochrome c3+ [cytosol_0] | several | 1.9.3.1 | unknown gene and TBhypo2152_CDS_1517 and TBhypo2152_CDS_1524 and TBhypo2152_CDS_1525 | -
Dipeptide transport via ABC system (ala-his) | ATP [cytosol_0] + H2O [cytosol_0] + Ala-His [extracellular_0] → H+ [cytosol_0] + Phosphate [cytosol_0] + Ala-His [cytosol_0] + ADP [cytosol_0] | several | 3.6.3.23, 3.A.1.5.- | TBhypo2152_CDS_962 or TBhypo2152_CDS_960 or TBhypo2152_CDS_963 | -
Gly-Leu ABC transporters | ATP [cytosol_0] + Gly-Leu [extracellular_0] + H2O [cytosol_0] → Gly-Leu [cytosol_0] + Phosphate [cytosol_0] + ADP [cytosol_0] | several | 3.A.1.5.- | TBhypo2152_CDS_962 or TBhypo2152_CDS_960 or TBhypo2152_CDS_963 | -
Dipeptide transport via ABC system (ala-asp) | ATP [cytosol_0] + H2O [cytosol_0] + ala-L-asp-L [extracellular_0] → H+ [cytosol_0] + Phosphate [cytosol_0] + ADP [cytosol_0] + ala-L-asp-L [cytosol_0] | several | 3.6.3.23, 3.A.1.5.- | TBhypo2152_CDS_962 or TBhypo2152_CDS_960 or TBhypo2152_CDS_963 | -
Dipeptide transport via ABC system (ala-gln) | ATP [cytosol_0] + H2O [cytosol_0] + Ala-Gln [extracellular_0] → H+ [cytosol_0] + Phosphate [cytosol_0] + ADP [cytosol_0] + Ala-Gln [cytosol_0] | several | 3.6.3.23, 3.A.1.5.- | TBhypo2152_CDS_962 or TBhypo2152_CDS_960 or TBhypo2152_CDS_963 | -
L-Isoleucine-ABC transport | ATP [cytosol_0] + H2O [cytosol_0] + L-Isoleucine [extracellular_0] → H+ [cytosol_0] + Phosphate [cytosol_0] + ADP [cytosol_0] + L-Isoleucine [cytosol_0] | several | 3.6.3.22 | TBhypo2152_CDS_1457 or TBhypo2152_CDS_1455 or TBhypo2152_CDS_1453 or TBhypo2152_CDS_1454 or TBhypo2152_CDS_1456 | -
Ammonia transport via diffusion | NH3 [extracellular_0] ⇌ NH3 [cytosol_0] | several | - | TBhypo2152_CDS_1515 | -
L-Leucine-ABC transport | ATP [cytosol_0] + H2O [cytosol_0] + L-Leucine [extracellular_0] → H+ [cytosol_0] + Phosphate [cytosol_0] + ADP [cytosol_0] + L-Leucine [cytosol_0] | several | 3.6.3.22 | TBhypo2152_CDS_1457 or TBhypo2152_CDS_1455 or TBhypo2152_CDS_1453 or TBhypo2152_CDS_1454 or TBhypo2152_CDS_1456 | -
Hypoxanthine ion-coupled transport | HYXN [extracellular_0] + H+ [extracellular_0] ⇌ HYXN [cytosol_0] + H+ [cytosol_0] | several | - | TBhypo2152_CDS_1366 | -
iron (II) transport via ABC system | ATP [cytosol_0] + H2O [cytosol_0] + Fe2+ [extracellular_0] → H+ [cytosol_0] + Phosphate [cytosol_0] + Fe2+ [cytosol_0] + ADP [cytosol_0] | several | - | unknown gene | -
chlorideion transport out via diffusion | Cl- [extracellular_0] ⇌ Cl- [cytosol_0] | several | - | unknown gene | -
Biotin ABC transporter | ATP [cytosol_0] + H2O [cytosol_0] + BIOT [extracellular_0] → H+ [cytosol_0] + Phosphate [cytosol_0] + BIOT [cytosol_0] + ADP [cytosol_0] | several | - | TBhypo2152_CDS_1182 | -
Dipeptide transport via ABC system (gly-glu) | ATP [cytosol_0] + H2O [cytosol_0] + gly-glu-L [extracellular_0] → H+ [cytosol_0] + Phosphate [cytosol_0] + gly-glu-L [cytosol_0] + ADP [cytosol_0] | several | - | TBhypo2152_CDS_962 or TBhypo2152_CDS_960 or TBhypo2152_CDS_963 | -
manganese transport in via proton symport | H+ [extracellular_0] + Mn2+ [extracellular_0] → H+ [cytosol_0] + Mn2+ [cytosol_0] | several | 2.A.55.-.- | TBhypo2152_CDS_1104 | -
Dipeptide transport via ABC system (gly-gln) | ATP [cytosol_0] + H2O [cytosol_0] + Gly-Gln [extracellular_0] → H+ [cytosol_0] + Phosphate [cytosol_0] + ADP [cytosol_0] + Gly-Gln [cytosol_0] | several | 3.6.3.23, 3.A.1.5.- | TBhypo2152_CDS_962 or TBhypo2152_CDS_960 or TBhypo2152_CDS_963 | -
Dipeptide transport via ABC system (gly-asn) | gly-asn-L [extracellular_0] + ATP [cytosol_0] + H2O [cytosol_0] → H+ [cytosol_0] + gly-asn-L [cytosol_0] + Phosphate [cytosol_0] + ADP [cytosol_0] | several | 3.A.1.5.- | TBhypo2152_CDS_962 or TBhypo2152_CDS_960 or TBhypo2152_CDS_963 | -
Nickel-ABC transport | Ni2+ [extracellular_0] + ATP [cytosol_0] + H2O [cytosol_0] → Ni2+ [cytosol_0] + H+ [cytosol_0] + Phosphate [cytosol_0] + ADP [cytosol_0] | several | 3.6.3.24, 7.2.2.i | TBhypo2152_CDS_1281 | -
sulfate transport in via proton symport | H+ [extracellular_0] + Sulfate [extracellular_0] ⇌ H+ [cytosol_0] + Sulfate [cytosol_0] | several | 2.A.53.-.- | unknown gene | -
Dipeptide transport via ABC system (ala-gly) | ATP [cytosol_0] + H2O [cytosol_0] + L-alanylglycine [extracellular_0] → H+ [cytosol_0] + Phosphate [cytosol_0] + L-alanylglycine [cytosol_0] + ADP [cytosol_0] | several | 3.6.3.23, 3.A.1.5.- | TBhypo2152_CDS_962 or TBhypo2152_CDS_960 or TBhypo2152_CDS_963 | -
Cob(1)alamin transport via ABC system | ATP [cytosol_0] + H2O [cytosol_0] + Cbl [extracellular_0] → H+ [cytosol_0] + Phosphate [cytosol_0] + Cbl [cytosol_0] + ADP [cytosol_0] | several | 3.6.3.33 | unknown genes and TBhypo2152_CDS_1443 | -
Dipeptide transport via ABC system (gly-met) | ATP [cytosol_0] + Gly-Met [extracellular_0] + H2O [cytosol_0] → H+ [cytosol_0] + Gly-Met [cytosol_0] + Phosphate [cytosol_0] + ADP [cytosol_0] | several | 3.6.3.23, 3.A.1.5.- | TBhypo2152_CDS_962 or TBhypo2152_CDS_960 or TBhypo2152_CDS_963 | -
D-Xylose-ABC transport | Xylose [extracellular_0] + ATP [cytosol_0] + H2O [cytosol_0] → Xylose [cytosol_0] + H+ [cytosol_0] + Phosphate [cytosol_0] + ADP [cytosol_0] | several | - | TBhypo2152_CDS_1735 and TBhypo2152_CDS_1734 and unknown gene | -
Gly-Phe ABC transporters | Gly-Phe [extracellular_0] + ATP [cytosol_0] + H2O [cytosol_0] → Gly-Phe [cytosol_0] + Phosphate [cytosol_0] + ADP [cytosol_0] | several | 3.A.1.5.- | TBhypo2152_CDS_962 or TBhypo2152_CDS_960 or TBhypo2152_CDS_963 | -
Urea transport via facilitate diffusion | Urea [extracellular_0] ⇌ Urea [cytosol_0] | several | - | unknown gene | -
Cobalamin uptake in via ABC transport | ATP [cytosol_0] + H2O [cytosol_0] + Vitamin B12r [extracellular_0] → H+ [cytosol_0] + Phosphate [cytosol_0] + Vitamin B12r [cytosol_0] + ADP [cytosol_0] | several | 3.6.3.33 | unknown genes and TBhypo2152_CDS_1443 | -
Dipeptide transport via ABC system (ala-thr) | ATP [cytosol_0] + H2O [cytosol_0] + ala-L-Thr-L [extracellular_0] → H+ [cytosol_0] + Phosphate [cytosol_0] + ala-L-Thr-L [cytosol_0] + ADP [cytosol_0] | several | 3.A.1.5.- | TBhypo2152_CDS_962 or TBhypo2152_CDS_960 or TBhypo2152_CDS_963 | -
Dipeptide transport via ABC system (gly-pro-L) | ATP [cytosol_0] + gly-pro-L [extracellular_0] + H2O [cytosol_0] → H+ [cytosol_0] + gly-pro-L [cytosol_0] + Phosphate [cytosol_0] + ADP [cytosol_0] | several | 3.A.1.5.- | TBhypo2152_CDS_962 or TBhypo2152_CDS_960 or TBhypo2152_CDS_963 | -
magnesium transport via ABC system | ATP [cytosol_0] + H2O [cytosol_0] + Mg [extracellular_0] → H+ [cytosol_0] + Phosphate [cytosol_0] + ADP [cytosol_0] + Mg [cytosol_0] | several | 3.6.3.2, 7.2.2.m | unknown gene | -
Fe3+-ABC transport | fe3 [extracellular_0] + ATP [cytosol_0] + H2O [cytosol_0] → fe3 [cytosol_0] + H+ [cytosol_0] + Phosphate [cytosol_0] + ADP [cytosol_0] | several | 3.6.3.30, 7.2.2.e | unknown gene | -
H2Ot5 | H2O [cytosol_0] → H2O [extracellular_0] | several | - | unknown gene | -
CO2 transport via diffusion | CO2 [extracellular_0] ⇌ CO2 [cytosol_0] | several | - | unknown gene | -
O2 transport via diffusion | O2 [extracellular_0] ⇌ O2 [cytosol_0] | several | - | unknown gene | -
D-Ribose ABC transport | D-Ribose [extracellular_0] + ATP [cytosol_0] + H2O [cytosol_0] → H+ [cytosol_0] + D-Ribose [cytosol_0] + Phosphate [cytosol_0] + ADP [cytosol_0] | several | 3.6.3.17 | unknown gene and TBhypo2152_CDS_1865 and (TBhypo2152_CDS_1866 or TBhypo2152_CDS_1736 or TBhypo2152_CDS_999) and unknown gene | -
D-ribose transport out via ABC system | D-Ribose [cytosol_0] + ATP [cytosol_0] + H2O [cytosol_0] → H+ [cytosol_0] + D-Ribose [extracellular_0] + Phosphate [cytosol_0] + ADP [cytosol_0] | several | 3.A.1.2.- | unknown gene and TBhypo2152_CDS_1865 and (TBhypo2152_CDS_1866 or TBhypo2152_CDS_1736 or TBhypo2152_CDS_999) and unknown gene | -

Genes: TBhypo2152_CDS_962, TBhypo2152_CDS_960, TBhypo2152_CDS_963, TBhypo2152_CDS_1457, TBhypo2152_CDS_1455, TBhypo2152_CDS_1453, TBhypo2152_CDS_1456, TBhypo2152_CDS_1454, TBhypo2152_CDS_1865, TBhypo2152_CDS_1866, TBhypo2152_CDS_1736, TBhypo2152_CDS_999, TBhypo2152_CDS_1677, TBhypo2152_CDS_1678, TBhypo2152_CDS_1679, TBhypo2152_CDS_1102, TBhypo2152_CDS_1443, TBhypo2152_CDS_1520, TBhypo2152_CDS_1224, TBhypo2152_CDS_1519, TBhypo2152_CDS_1622, TBhypo2152_CDS_1623, TBhypo2152_CDS_1621, TBhypo2152_CDS_1620, TBhypo2152_CDS_1625, TBhypo2152_CDS_1618, TBhypo2152_CDS_1619, TBhypo2152_CDS_1624, TBhypo2152_CDS_1317, TBhypo2152_CDS_1261, TBhypo2152_CDS_327, TBhypo2152_CDS_1517, TBhypo2152_CDS_1524, TBhypo2152_CDS_1525, TBhypo2152_CDS_1515, TBhypo2152_CDS_1366, TBhypo2152_CDS_1182, TBhypo2152_CDS_1104, TBhypo2152_CDS_1281, TBhypo2152_CDS_1735, TBhypo2152_CDS_1734

Subsystem: Transport